SRR9220356.asm1 (Gibbons-Lab/2021_microbiome_course_data): Pyrimidine catabolism
Organism: an organism or community that the file does not name
5 reactions and 3 genes.
The model file names no subsystems; reactions are grouped by the subsystem or pathway that their identifiers have in BiGG, VMH, KEGG or MetaCyc, so a group may be only a fragment of its pathway.

1. Dihydropyrimidinase (5,6-dihydrouracil), EC 3.5.2.2
   5,6-dihydrouracil + H2O → N-Carbamoyl-beta-alanine + H+  (cytosol)
   Genes: k141_64_95

2. B-ureidopropionase, EC 3.5.1.6
   N-Carbamoyl-beta-alanine + H2O + 2 H+ → Beta-Alanine + CO2 + Ammonium  (cytosol)

3. Dihydropyrimidinase (dihydrothymine), EC 3.5.2.2
   5,6-Dihydrothymine + H2O → 3-Ureidoisobutyrate + H+  (cytosol)
   Genes: k141_64_95

4. Dihydrouracil dehydrogenase (NADP), EC 1.3.1.2
   5,6-dihydrouracil + NADP+ ⇌ H+ + NADPH + Uracil  (cytosol)
   Genes: k141_68_85 or (k141_100_212 and k141_68_85)

5. Dihydrothymin dehydrogenase (NADP), EC 1.3.1.2
   5,6-Dihydrothymine + NADP+ ⇌ H+ + NADPH + Thymine  (cytosol)
   Genes: k141_68_85 or (k141_100_212 and k141_68_85)

Genes: k141_64_95, k141_68_85, k141_100_212